TRUNC_100 (petemeng/metagenomics-best-practices): glycolysis IV (plant cytosol)
Organism: an organism or community that the file does not name
37 reactions and 10 genes.

1. 2-phospho-D-glycerate hydro-lyase (phosphoenolpyruvate-forming) (rxn00459_c0), EC 4.2.1.11
   2-Phospho-D-glycerate <-> H2O + Phosphoenolpyruvate  (cytosol)
   Genes: TRUNC_100__k141_16170_6
   KEGG R00658; MetaNetX MNXR97932

2. ATP:pyruvate 2-O-phosphotransferase (rxn00148_c0), EC 2.7.1.40
   H+ + ADP + Phosphoenolpyruvate -> Pyruvate + ATP  (cytosol)
   Genes: TRUNC_100__k141_55353_15
   KEGG R00200; MetaNetX MNXR103371

3. GTP:pyruvate 2-O-phosphotransferase (rxn00304_c0), EC 2.7.1.40
   H+ + Phosphoenolpyruvate + GDP -> Pyruvate + GTP  (cytosol)
   Genes: TRUNC_100__k141_55353_15
   KEGG R00430; MetaNetX MNXR100460

4. CTP:pyruvate 2-O-phosphotransferase (rxn00411_c0), EC 2.7.1.40
   H+ + Phosphoenolpyruvate + CDP -> Pyruvate + CTP  (cytosol)
   Genes: TRUNC_100__k141_55353_15
   KEGG R00572; MetaNetX MNXR103373

5. CTP:D-fructose-6-phosphate 1-phosphotransferase (rxn00554_c0), EC 2.7.1.11
   CTP + D-fructose-6-phosphate -> H+ + CDP + D-fructose-1,6-bisphosphate  (cytosol)
   KEGG R00767; MetaNetX MNXR106674

6. D-fructose-1,6-bisphosphate D-glyceraldehyde-3-phosphate-lyase (glycerone-phosphate-forming) (rxn00786_c0), EC 4.1.2.13
   D-fructose-1,6-bisphosphate <-> Glycerone-phosphate + Glyceraldehyde3-phosphate  (cytosol)
   Genes: TRUNC_100__k141_55353_16
   KEGG R01068; MetaNetX MNXR99459

7. D-glyceraldehyde-3-phosphate aldose-ketose-isomerase (rxn00747_c0), EC 5.3.1.1
   Glyceraldehyde3-phosphate <-> Glycerone-phosphate  (cytosol)
   Genes: TRUNC_100__k141_33461_19
   KEGG R01015; MetaNetX MNXR104918

8. Sedoheptulose 1,7-bisphosphate D-glyceraldehyde-3-phosphate-lyase (rxn01334_c0), EC 4.1.2.13
   Sedoheptulose 1,7-bisphosphate <-> Glycerone-phosphate + D-Erythrose4-phosphate  (cytosol)
   Genes: TRUNC_100__k141_55353_16
   KEGG R01829; MetaNetX MNXR99461

9. D-Fructose 1-phosphate D-glyceraldehyde-3-phosphate-lyase (rxn01870_c0), EC 4.1.2.13
   D-fructose-1-phosphate <-> Glycerone-phosphate + D-Glyceraldehyde  (cytosol)
   Genes: TRUNC_100__k141_55353_16
   KEGG R02568; MetaNetX MNXR99460

10. beta-D-fructose-1,6-bisphosphate D-glyceraldehyde-3-phosphate-lyase (glycerone-phosphate-forming) (rxn15116_c0), EC 4.1.2.13
   1,6-di-O-phosphonato-beta-D-fructofuranose <-> Glycerone-phosphate + Glyceraldehyde3-phosphate  (cytosol)
   Genes: TRUNC_100__k141_55353_16

11. D-glyceraldehyde 3-phosphate:NADP+ oxidoreductase (rxn00779_c0), EC 1.2.1.9
   H2O + NADP + Glyceraldehyde3-phosphate -> 2 H+ + 3-Phosphoglycerate + NADPH  (cytosol)
   Genes: TRUNC_100__k141_48685_4
   KEGG R01058; MetaNetX MNXR106811

12. ATP:3-phospho-D-glycerate 1-phosphotransferase (rxn01100_c0), EC 2.7.2.3
   3-Phosphoglycerate + ATP <-> ADP + 1,3-Bisphospho-D-glycerate  (cytosol)
   Genes: TRUNC_100__k141_55353_14
   KEGG R01512; MetaNetX MNXR102538

13. D-Glyceraldehyde-3-phosphate:NAD+ oxidoreductase(phosphorylating) (rxn00781_c0), EC 1.2.1.12
   Phosphate + NAD + Glyceraldehyde3-phosphate <-> H+ + NADH + 1,3-Bisphospho-D-glycerate  (cytosol)
   Genes: TRUNC_100__k141_55353_13
   KEGG R01061; MetaNetX MNXR100040

14. 2-Phospho-D-glycerate 2,3-phosphomutase (rxn01106_c0), EC 5.4.2.11
   2-Phospho-D-glycerate <-> 3-Phosphoglycerate  (cytosol)
   Genes: TRUNC_100__k141_33461_20 or TRUNC_100__k141_56149_14
   KEGG R01518; MetaNetX MNXR102547

15. CTP:Sedoheptulose 7-phosphate 1-phosphotransferase (rxn01346_c0), EC 2.7.1.11
   CTP + Sedoheptulose7-phosphate -> H+ + CDP + Sedoheptulose 1,7-bisphosphate  (cytosol)

16. CTP:D-Tagatose 6-phosphate 1-phosphotransferase (rxn02315_c0), EC 2.7.1.11
   CTP + D-Tagatose 6-phosphate -> H+ + CDP + D-Tagatose 1,6-biphosphate  (cytosol)
   KEGG R03237; MetaNetX MNXR108039

17. CTP:D-fructose-6-phosphate 1-phosphotransferase (rxn15063_c0), EC 2.7.1.11
   CTP + 6-O-phosphonato-beta-D-fructofuranose -> H+ + CDP + 1,6-di-O-phosphonato-beta-D-fructofuranose  (cytosol)

18. UTP:pyruvate 2-O-phosphotransferase (rxn00460_c0), EC 2.7.1.40
   H+ + UDP + Phosphoenolpyruvate -> Pyruvate + UTP  (cytosol)
   Genes: TRUNC_100__k141_55353_15
   KEGG R00659; MetaNetX MNXR103372

19. UTP:D-fructose-6-phosphate 1-phosphotransferase (rxn00556_c0), EC 2.7.1.11
   UTP + D-fructose-6-phosphate -> H+ + UDP + D-fructose-1,6-bisphosphate  (cytosol)
   KEGG R00769; MetaNetX MNXR106676

20. UTP:Sedoheptulose 7-phosphate 1-phosphotransferase (rxn01347_c0), EC 2.7.1.11
   UTP + Sedoheptulose7-phosphate -> H+ + UDP + Sedoheptulose 1,7-bisphosphate  (cytosol)

21. UTP:D-Tagatose 6-phosphate 1-phosphotransferase (rxn02316_c0), EC 2.7.1.11
   UTP + D-Tagatose 6-phosphate -> H+ + UDP + D-Tagatose 1,6-biphosphate  (cytosol)
   KEGG R03238; MetaNetX MNXR108040

22. UTP:D-fructose-6-phosphate 1-phosphotransferase (rxn15065_c0), EC 2.7.1.11
   UTP + 6-O-phosphonato-beta-D-fructofuranose -> H+ + UDP + 1,6-di-O-phosphonato-beta-D-fructofuranose  (cytosol)

23. ITP:pyruvate 2-O-phosphotransferase (rxn00517_c0), EC 2.7.1.40
   H+ + Phosphoenolpyruvate + IDP -> Pyruvate + ITP  (cytosol)
   Genes: TRUNC_100__k141_55353_15
   KEGG R00724; MetaNetX MNXR103374

24. ITP:D-fructose-6-phosphate 1-phosphotransferase (rxn00557_c0), EC 2.7.1.11
   ITP + D-fructose-6-phosphate -> H+ + IDP + D-fructose-1,6-bisphosphate  (cytosol)
   KEGG R00770; MetaNetX MNXR106677

25. ITP:Sedoheptulose 7-phosphate 1-phosphotransferase (rxn01348_c0), EC 2.7.1.11
   ITP + Sedoheptulose7-phosphate -> H+ + IDP + Sedoheptulose 1,7-bisphosphate  (cytosol)

26. ITP:D-Tagatose 6-phosphate 1-phosphotransferase (rxn02317_c0), EC 2.7.1.11
   ITP + D-Tagatose 6-phosphate -> H+ + IDP + D-Tagatose 1,6-biphosphate  (cytosol)
   KEGG R03239; MetaNetX MNXR108041

27. ITP:D-fructose-6-phosphate 1-phosphotransferase (rxn15066_c0), EC 2.7.1.11
   ITP + 6-O-phosphonato-beta-D-fructofuranose -> H+ + IDP + 1,6-di-O-phosphonato-beta-D-fructofuranose  (cytosol)

28. dATP:pyruvate 2-O-phosphotransferase (rxn00840_c0), EC 2.7.1.40
   H+ + Phosphoenolpyruvate + dADP -> Pyruvate + dATP  (cytosol)
   Genes: TRUNC_100__k141_55353_15
   KEGG R01138; MetaNetX MNXR97145

29. dGTP:pyruvate 2-O-phosphotransferase (rxn01354_c0), EC 2.7.1.40
   H+ + Phosphoenolpyruvate + dGDP -> Pyruvate + dGTP  (cytosol)
   Genes: TRUNC_100__k141_55353_15
   KEGG R01858; MetaNetX MNXR95613

30. NTP:pyruvate O2-phosphotransferase (rxn01667_c0), EC 2.7.1.40
   H+ + Phosphoenolpyruvate + NDP -> Pyruvate + NTP  (cytosol)
   Genes: TRUNC_100__k141_55353_15
   KEGG R02320; MetaNetX MNXR107441

31. ATP:D-fructose-6-phosphate 1-phosphotransferase (rxn00545_c0), EC 2.7.1.11
   ATP + D-fructose-6-phosphate -> H+ + ADP + D-fructose-1,6-bisphosphate  (cytosol)
   KEGG R00756; MetaNetX MNXR106666

32. diphosphate:D-fructose-6-phosphate 1-phosphotransferase (rxn00551_c0), EC 2.7.1.90
   PPi + D-fructose-6-phosphate -> H+ + Phosphate + D-fructose-1,6-bisphosphate  (cytosol)
   Genes: TRUNC_100__k141_52732_3
   KEGG R00764; MetaNetX MNXR106672

33. ATP:Sedoheptulose 7-phosphate 1-phosphotransferase (rxn01343_c0), EC 2.7.1.11
   ATP + Sedoheptulose7-phosphate -> H+ + ADP + Sedoheptulose 1,7-bisphosphate  (cytosol)
   KEGG R01843; MetaNetX MNXR102510

34. ATP:D-tagatose-6-phosphate 1-phosphotransferase (rxn02314_c0), EC 2.7.1.11
   ATP + D-Tagatose 6-phosphate -> H+ + ADP + D-Tagatose 1,6-biphosphate  (cytosol)
   KEGG R03236; MetaNetX MNXR102509

35. 3-Phospho-D-erythronate hydro-lyase (rxn02936_c0), EC 4.2.1.11
   3-Phospho-D-erythronate <-> H2O + Phosphoenol-4-deoxy-3-tetrulosonate  (cytosol)
   Genes: TRUNC_100__k141_16170_6
   KEGG R04206; MetaNetX MNXR108733

36. diphosphate:beta-D-fructose-6-phosphate 1-phosphotransferase (rxn15298_c0), EC 2.7.1.90
   PPi + 6-O-phosphonato-beta-D-fructofuranose -> H+ + Phosphate + 1,6-di-O-phosphonato-beta-D-fructofuranose  (cytosol)
   Genes: TRUNC_100__k141_52732_3

37. ATP:D-fructose-6-phosphate 1-phosphotransferase (rxn15493_c0), EC 2.7.1.11
   ATP + 6-O-phosphonato-beta-D-fructofuranose -> H+ + ADP + 1,6-di-O-phosphonato-beta-D-fructofuranose  (cytosol)